Aromatic Compounds Degradation, B Ketoadipate pathway in an organism or community that the file does not name
Subsystem of Dino_base (Unsaif/metabolic_modelling_advancements), a genome-scale metabolic model of an organism or community that the file does not name. It holds 6 reactions and 6 genes.
The model file names no subsystems; reactions are grouped by the subsystem or pathway that their identifiers have in BiGG, VMH, KEGG or MetaCyc, so a group may be only a fragment of its pathway.

1. 4 hydroxybenzoate NADPHoxygen oxidoreductase  3 hydroxylating (4HBHYOX), EC 1.14.13.33
   4-Hydroxybenzoate + H+ + NADPH + O2 => H2O + NADP+ + 3,4-Dihydroxybenzoate  (cytosol)
   Genes: WP_012180136.1

2. Protocatechuate 3 4 dioxygenase (PCADYOX), EC 1.13.11.3
   O2 + 3,4-Dihydroxybenzoate => 2 H+ + Cis,cis-Butadiene-1,2,4-tricarboxylate  (cytosol)
   Genes: WP_012180133.1 and WP_012180134.1

3. MUCCY kt (MUCCY_kt), EC 5.5.1.2
   H+ + Cis,cis-Butadiene-1,2,4-tricarboxylate => 4-Carboxymuconolactone  (cytosol)
   Genes: WP_012180131.1

4. 4CMLCL kt (4CMLCL_kt), EC 4.1.1.44
   H+ + 4-Carboxymuconolactone => CO2 + 5-Oxo-4,5-dihydrofuran-2-acetate  (cytosol)
   Genes: WP_012180135.1

5. 3-oxoadipate enol-lactone hydrolase (OXOAEL), EC 3.1.1.24
   H2O + 5-Oxo-4,5-dihydrofuran-2-acetate => H+ + 3-Oxoadipate  (cytosol)
   Genes: WP_012177680.1

6. 3-oxoadipate CoA-transferase (3OADPCOAT), EC 2.8.3.6
   Succinyl-CoA + 3-Oxoadipate => 3-Oxoadipyl-CoA + Succinate  (cytosol)

Genes: WP_012180135.1, WP_012180136.1, WP_012180131.1, WP_012177680.1, WP_012180133.1, WP_012180134.1